K562_Zielinski_2017_core (PhysiCelldFBA/dfba_sbml_models): Transport
Organism: Homo sapiens
7 reactions and 16 genes.
The model file names no subsystems; reactions are grouped by the subsystem or pathway that their identifiers have in BiGG, VMH, KEGG or MetaCyc, so a group may be only a fragment of its pathway.

1. glucose transport (uniport)
   D-Glucose [extracellular space] ⇌ D-Glucose [cytosol]
   Genes: SLC2A7 or SLC2A8 or SLC2A9 or SLC2A9 or SLC2A10 or SLC2A11 or SLC2A12 or SLC2A2 or SLC2A1 or SLC2A3 or SLC2A4 or SLC2A6 or SLC2A14

2. ornithine transport via diffusion (extracellular to cytosol)
   Ornithine [extracellular space] ⇌ Ornithine [cytosol]
   Genes: SLC7A1 or SLC7A2 or SLC7A3

3. r0838
   Ammonium [cytosol] ⇌ Ammonium [mitochondrion]
   Genes: HIBCH

4. MAL Lte
   L-Malate [extracellular space] ⇌ L-Malate [cytosol]

5. 2AOBUTtm
   L-2-Amino-3-oxobutanoate [cytosol] ⇌ L-2-Amino-3-oxobutanoate [mitochondrion]

6. Kt
   potassium [cytosol] → potassium [extracellular space]

7. R1coa_hs_ter
   R group 1 Coenzyme A homo sapiens [cytosol] ⇌ R group 1 Coenzyme A homo sapiens [endoplasmic reticulum]